Pathway: Microbial metabolism in diverse environments - Thermogladius calderae
KEGG pathway thg01120
Organism: Thermogladius calderae (Prokaryotes > Archaea > Thermoproteota > Thermogladius)
Projected from a reference pathway through KEGG orthologs, so not all of it need apply to this organism.
Class: Pathway map

Pentose phosphate pathway, archaea, fructose-6P => ribose-5P (module M00580, complete in this genome)
Step 1: D-Fructose 6-phosphate <=> D-arabino-Hex-3-ulose 6-phosphate. D-arabino-Hex-3-ulose 6-phosphate <=> D-Fructose 6-phosphate (R05339, EC 5.3.1.27). Catalysed by 6-phospho-3-hexuloisomerase: TCELL_0643.
Step 2: D-arabino-Hex-3-ulose 6-phosphate <=> D-Ribulose 5-phosphate. D-Ribulose 5-phosphate + Formaldehyde <=> D-arabino-Hex-3-ulose 6-phosphate (R05338, EC 4.1.2.43). Catalysed by 3-hexulose-6-phosphate synthase: TCELL_0740.
Step 3: D-Ribulose 5-phosphate <=> D-Ribose 5-phosphate. D-Ribose 5-phosphate <=> D-Ribulose 5-phosphate (R01056, EC 5.3.1.6). Catalysed by ribose 5-phosphate isomerase A: TCELL_0092; ribose 5-phosphate isomerase B: TCELL_0113.

Incomplete reductive citrate cycle, acetyl-CoA => oxoglutarate (module M00620, partly present)
Step 1: Acetyl-CoA <=> Pyruvate. 2 Reduced ferredoxin + Acetyl-CoA + CO2 + 2 H+ <=> 2 Oxidized ferredoxin + Pyruvate + CoA (R01196, EC 1.2.7.1, 1.2.7.11). Catalysed by pyruvate ferredoxin oxidoreductase alpha subunit: TCELL_0309, TCELL_1236; pyruvate ferredoxin oxidoreductase beta subunit: TCELL_0310, TCELL_1237; pyruvate ferredoxin oxidoreductase delta subunit: TCELL_0308, TCELL_1235; pyruvate ferredoxin oxidoreductase gamma subunit: TCELL_0307, TCELL_1234; 2-oxoglutarate/2-oxoacid ferredoxin oxidoreductase subunit alpha: TCELL_1232; 2-oxoglutarate/2-oxoacid ferredoxin oxidoreductase subunit beta: TCELL_1231.
Step 2: Pyruvate <=> Oxaloacetate. ATP + Pyruvate + HCO3- <=> ADP + Orthophosphate + Oxaloacetate (R00344, EC 6.4.1.1). Catalysed by pyruvate carboxylase subunit A: TCELL_0890; pyruvate carboxylase subunit B: TCELL_1190.
Step 3: Oxaloacetate <=> (S)-Malate. Reaction R00342. No gene is listed for this step.
Step 4: (S)-Malate <=> Fumarate. Reaction R01082. No gene is listed for this step.
Step 5: Fumarate <=> Succinate. Reaction R10660. No gene is listed for this step.
Step 6: Succinate <=> Succinyl-CoA. ATP + Succinate + CoA <=> ADP + Orthophosphate + Succinyl-CoA (R00405, EC 6.2.1.5). Catalysed by succinyl-CoA synthetase alpha subunit: TCELL_0724; succinyl-CoA synthetase beta subunit: TCELL_0723.
Step 7: Succinyl-CoA <=> 2-Oxoglutarate. 2 Reduced ferredoxin + Succinyl-CoA + CO2 + 2 H+ <=> 2 Oxidized ferredoxin + 2-Oxoglutarate + CoA (R01197, EC 1.2.7.11, 1.2.7.3). Catalysed by 2-oxoglutarate/2-oxoacid ferredoxin oxidoreductase subunit alpha: TCELL_1232; 2-oxoglutarate/2-oxoacid ferredoxin oxidoreductase subunit beta: TCELL_1231; 2-oxoglutarate ferredoxin oxidoreductase subunit delta: TCELL_1233; 2-oxoglutarate ferredoxin oxidoreductase subunit gamma: TCELL_1230.

Further reactions
Acetyl-CoA <=> Malonyl-CoA. ATP + Acetyl-CoA + HCO3- <=> ADP + Orthophosphate + Malonyl-CoA (R00742, EC 6.4.1.2). Catalysed by biotin carboxyl carrier protein: TCELL_0932.
Propanoyl-CoA <=> (S)-Methylmalonyl-CoA. ATP + Propanoyl-CoA + HCO3- <=> ADP + Orthophosphate + (S)-Methylmalonyl-CoA (R01859, EC 6.4.1.3). Catalysed by biotin carboxyl carrier protein: TCELL_0932.
Acetoacetyl-CoA <=> Acetyl-CoA. 2 Acetyl-CoA <=> CoA + Acetoacetyl-CoA (R00238, EC 2.3.1.9). Catalysed by acetyl-CoA C-acetyltransferase: TCELL_0934.
Pyruvate <=> Phosphoenolpyruvate. ATP + Pyruvate + H2O <=> AMP + Phosphoenolpyruvate + Orthophosphate (R00199, EC 2.7.9.2). Catalysed by pyruvate, water dikinase: TCELL_0899.
Oxaloacetate + Acetyl-CoA <=> Citrate. Citrate + CoA <=> Acetyl-CoA + H2O + Oxaloacetate (R00351, EC 2.3.3.3). Catalysed by citrate (Re)-synthase: TCELL_0774.
2-Oxoglutarate <=> L-Glutamate. L-Glutamate + NADP+ + H2O <=> 2-Oxoglutarate + Ammonia + NADPH + H+ (R00248, EC 1.4.1.13, 1.4.1.3). Catalysed by glutamate dehydrogenase (NAD(P)+): TCELL_0744; glutamate synthase (NADPH) small chain: TCELL_0991, TCELL_1118.
CO2 + D-Ribulose 1,5-bisphosphate <=> 3-Phospho-D-glycerate. D-Ribulose 1,5-bisphosphate + CO2 + H2O <=> 2 3-Phospho-D-glycerate (R00024, EC 4.1.1.39). Catalysed by ribulose-bisphosphate carboxylase large chain: TCELL_0363.
3-Phospho-D-glycerate <=> 3-Phospho-D-glyceroyl phosphate. ATP + 3-Phospho-D-glycerate <=> ADP + 3-Phospho-D-glyceroyl phosphate (R01512, EC 2.7.2.3). Catalysed by phosphoglycerate kinase: TCELL_1374.
3-Phospho-D-glyceroyl phosphate <=> D-Glyceraldehyde 3-phosphate. D-Glyceraldehyde 3-phosphate + Orthophosphate + NAD+ <=> 3-Phospho-D-glyceroyl phosphate + NADH + H+ (R01061, EC 1.2.1.59). Catalysed by glyceraldehyde-3-phosphate dehydrogenase (NAD(P)+) (phosphorylating): TCELL_1375.
3-Phospho-D-glyceroyl phosphate <=> D-Glyceraldehyde 3-phosphate. D-Glyceraldehyde 3-phosphate + Orthophosphate + NADP+ <=> 3-Phospho-D-glyceroyl phosphate + NADPH + H+ (R01063, EC 1.2.1.59). Catalysed by glyceraldehyde-3-phosphate dehydrogenase (NAD(P)+) (phosphorylating): TCELL_1375.
D-Glyceraldehyde 3-phosphate <=> Glycerone phosphate (R01015, EC 5.3.1.1). Catalysed by triosephosphate isomerase (TIM): TCELL_0263.
D-Glyceraldehyde 3-phosphate + Glycerone phosphate <=> D-Fructose 1,6-bisphosphate. D-Fructose 1,6-bisphosphate <=> Glycerone phosphate + D-Glyceraldehyde 3-phosphate (R01068, EC 4.1.2.13). Catalysed by fructose 1,6-bisphosphate aldolase/phosphatase: TCELL_0264; fructose-bisphosphate aldolase, class I: TCELL_1407.
D-Fructose 1,6-bisphosphate <=> D-Fructose 6-phosphate. D-Fructose 1,6-bisphosphate + H2O <=> D-Fructose 6-phosphate + Orthophosphate (R00762, EC 3.1.3.11). Catalysed by fructose 1,6-bisphosphate aldolase/phosphatase: TCELL_0264.
D-Erythrose 4-phosphate + Glycerone phosphate <=> Sedoheptulose 1,7-bisphosphate. Sedoheptulose 1,7-bisphosphate <=> Glycerone phosphate + D-Erythrose 4-phosphate (R01829, EC 4.1.2.13). Catalysed by fructose-bisphosphate aldolase, class I: TCELL_1407.
Glycine <=> L-Serine. 5,10-Methylenetetrahydrofolate + Glycine + H2O <=> Tetrahydrofolate + L-Serine (R00945, EC 2.1.2.1). Catalysed by glycine hydroxymethyltransferase: TCELL_0801.
2-Phospho-D-glycerate <=> Phosphoenolpyruvate. 2-Phospho-D-glycerate <=> Phosphoenolpyruvate + H2O (R00658, EC 4.2.1.11). Catalysed by enolase 1/2/3: TCELL_0038.
D-Fructose 6-phosphate <=> alpha-D-Glucose 6-phosphate. alpha-D-Glucose 6-phosphate <=> D-Fructose 6-phosphate (R13199, EC 5.3.1.9). Catalysed by glucose/mannose-6-phosphate isomerase: TCELL_0469.
alpha-D-Glucose 6-phosphate <=> beta-D-Glucose 6-phosphate (R02739, EC 5.3.1.9). Catalysed by glucose/mannose-6-phosphate isomerase: TCELL_0469.
5-Methyl-5,6,7,8-tetrahydromethanopterin + Coenzyme M => 2-(Methylthio)ethanesulfonate. 5-Methyl-5,6,7,8-tetrahydromethanopterin + Coenzyme M + 2 Sodium cation(side 1) <=> 5,6,7,8-Tetrahydromethanopterin + 2-(Methylthio)ethanesulfonate + 2 Sodium cation(side 2) (R04347, EC 7.2.1.4). Catalysed by tetrahydromethanopterin S-methyltransferase subunit H: TCELL_0694.
D-Glyceraldehyde <=> D-Glycerate. D-Glyceraldehyde + H2O + Oxidized ferredoxin <=> D-Glycerate + H+ + Reduced ferredoxin (R08571, EC 1.2.7.5). Catalysed by aldehyde:ferredoxin oxidoreductase: TCELL_0599.
L-Aspartate <=> 4-Phospho-L-aspartate. ATP + L-Aspartate <=> ADP + 4-Phospho-L-aspartate (R00480, EC 2.7.2.4). Catalysed by aspartate kinase: TCELL_0781.
4-Phospho-L-aspartate <=> L-Aspartate 4-semialdehyde. L-Aspartate 4-semialdehyde + Orthophosphate + NADP+ <=> 4-Phospho-L-aspartate + NADPH + H+ (R02291, EC 1.2.1.11). Catalysed by aspartate-semialdehyde dehydrogenase: TCELL_0780.
3'-Phosphoadenylyl sulfate <=> Sulfite. Thioredoxin + 3'-Phosphoadenylyl sulfate <=> Thioredoxin disulfide + Sulfite + Adenosine 3',5'-bisphosphate (R02021, EC 1.8.4.8). Catalysed by phosphoadenosine phosphosulfate reductase: TCELL_0317.
Acetate <=> Acetyl-CoA. ATP + Acetate + CoA <=> ADP + Acetyl-CoA + Orthophosphate (R00229, EC 6.2.1.13). Catalysed by acetate---CoA ligase (ADP-forming) subunit alpha: TCELL_0067, TCELL_0712; acetate---CoA ligase (ADP-forming) subunit beta: TCELL_0066.
Pyruvate <=> Phosphoenolpyruvate. ATP + Pyruvate <=> ADP + Phosphoenolpyruvate (R00200, EC 2.7.1.40). Catalysed by pyruvate kinase: TCELL_0262.
Pyruvate <=> Acetyl-CoA. Pyruvate + CoA + NAD+ <=> Acetyl-CoA + CO2 + NADH + H+ (R00209, EC 1.2.1.104). Catalysed by dihydrolipoyl dehydrogenase: TCELL_0806.
Oxaloacetate <=> Phosphoenolpyruvate. GTP + Oxaloacetate <=> GDP + Phosphoenolpyruvate + CO2 (R00431, EC 4.1.1.32). Catalysed by phosphoenolpyruvate carboxykinase (GTP): TCELL_1080.
Oxaloacetate <=> Phosphoenolpyruvate. ITP + Oxaloacetate <=> IDP + Phosphoenolpyruvate + CO2 (R00726, EC 4.1.1.32). Catalysed by phosphoenolpyruvate carboxykinase (GTP): TCELL_1080.
L-Glutamate <=> L-Glutamine. 2 L-Glutamate + NADP+ <=> L-Glutamine + 2-Oxoglutarate + NADPH + H+ (R00114, EC 1.4.1.13). Catalysed by glutamate synthase (NADPH) small chain: TCELL_0991, TCELL_1118.
L-Glutamate <=> 2-Oxoglutarate. L-Glutamate + NAD+ + H2O <=> 2-Oxoglutarate + Ammonia + NADH + H+ (R00243, EC 1.4.1.3). Catalysed by glutamate dehydrogenase (NAD(P)+): TCELL_0744.
2-Oxoglutarate <=> Succinyl-CoA. 2-Oxoglutarate + CoA + NAD+ <=> Succinyl-CoA + CO2 + NADH + H+ (R08549, EC 1.2.1.105). Catalysed by dihydrolipoyl dehydrogenase: TCELL_0806.
4-Aminobutanoate <=> Succinate semialdehyde. 4-Aminobutanoate + 2-Oxoglutarate <=> Succinate semialdehyde + L-Glutamate (R01648, EC 2.6.1.19). Catalysed by 4-aminobutyrate aminotransferase: TCELL_0957, TCELL_1295.
L-Glutamate <=> L-Glutamyl-tRNA(Glu). tRNA(Glu) + L-Glutamate + ATP <=> L-Glutamyl-tRNA(Glu) + Diphosphate + AMP (R05578, EC 6.1.1.17). Catalysed by glutamyl-tRNA synthetase: TCELL_0538.
Isocitrate <=> 2-Oxoglutarate. Isocitrate + NAD+ <=> 2-Oxoglutarate + CO2 + NADH + H+ (R00709, EC 1.1.1.41). Catalysed by isocitrate dehydrogenase (NAD+): TCELL_0777.
3-Phospho-D-glycerate <=> 3-Phosphonooxypyruvate. 3-Phospho-D-glycerate + NAD+ <=> 3-Phosphonooxypyruvate + NADH + H+ (R01513, EC 1.1.1.95). Catalysed by D-3-phosphoglycerate dehydrogenase / 2-oxoglutarate reductase: TCELL_0100.
D-Glyceraldehyde 3-phosphate <=> 3-Phospho-D-glycerate. D-Glyceraldehyde 3-phosphate + NADP+ + H2O <=> 3-Phospho-D-glycerate + NADPH + H+ (R01058, EC 1.2.1.90). Catalysed by glyceraldehyde-3-phosphate dehydrogenase [NAD(P)+]: TCELL_0871.
D-Glyceraldehyde 3-phosphate <=> 3-Phospho-D-glycerate. D-Glyceraldehyde 3-phosphate + H2O + 2 Oxidized ferredoxin <=> 3-Phospho-D-glycerate + 2 H+ + 2 Reduced ferredoxin (R07159, EC 1.2.7.6). Catalysed by glyceraldehyde-3-phosphate dehydrogenase (ferredoxin): TCELL_0959.
D-Glyceraldehyde 3-phosphate <=> 3-Phospho-D-glycerate. D-Glyceraldehyde 3-phosphate + NAD+ + H2O <=> 3-Phospho-D-glycerate + NADH + H+ (R10860, EC 1.2.1.90). Catalysed by glyceraldehyde-3-phosphate dehydrogenase [NAD(P)+]: TCELL_0871.
D-Ribose 5-phosphate <=> 5-Phospho-alpha-D-ribose 1-diphosphate. ATP + D-Ribose 5-phosphate <=> AMP + 5-Phospho-alpha-D-ribose 1-diphosphate (R01049, EC 2.7.6.1). Catalysed by ribose-phosphate pyrophosphokinase: TCELL_0070, TCELL_0790.
Hydrogen sulfide + O-Acetyl-L-serine <=> Acetate + L-Cysteine. O-Acetyl-L-serine + Hydrogen sulfide <=> L-Cysteine + Acetate (R00897, EC 2.5.1.47, 2.5.1.65). Catalysed by cysteine synthase: TCELL_0652; cysteine synthase / O-phosphoserine sulfhydrylase / cystathionine beta-synthase: TCELL_0171.
L-Serine <=> 5,10-Methylenetetrahydromethanopterin. L-Serine + 5,6,7,8-Tetrahydromethanopterin <=> 5,10-Methylenetetrahydromethanopterin + Glycine + H2O (R09099, EC 2.1.2.1). Catalysed by glycine hydroxymethyltransferase: TCELL_0801.
2-Phospho-D-glycerate <=> 3-Phospho-D-glycerate (R01518, EC 5.4.2.12). Catalysed by 2,3-bisphosphoglycerate-independent phosphoglycerate mutase: TCELL_1107.
alpha-D-Glucose 6-phosphate <=> beta-D-Fructose 6-phosphate (R02740, EC 5.3.1.9). Catalysed by glucose/mannose-6-phosphate isomerase: TCELL_0469.
4-Hydroxybenzoate <=> Phenol. 4-Hydroxybenzoate <=> Phenol + CO2 (R01238, EC 4.1.1.61). Catalysed by flavin prenyltransferase: TCELL_0162.
Links Coenzyme M + 5-Methyl-H4SPT and 2-(Methylthio)ethanesulfonate + Tetrahydrosarcinapterin. 5-Methyl-H4SPT + Coenzyme M + 2 Sodium cation(side 1) <=> Tetrahydrosarcinapterin + 2-(Methylthio)ethanesulfonate + 2 Sodium cation(side 2) (R12291, EC 7.2.1.4). Catalysed by tetrahydromethanopterin S-methyltransferase subunit H: TCELL_0694.
(S)-Allantoin <=> Allantoate. (S)-Allantoin + H2O <=> Allantoate (R02425, EC 3.5.2.5). Catalysed by allantoinase: TCELL_1076.
Ammonia <=> L-Glutamine. ATP + L-Glutamate + Ammonia <=> ADP + Orthophosphate + L-Glutamine (R00253, EC 6.3.1.2). Catalysed by glutamine synthetase: TCELL_1344.
O-Succinyl-L-homoserine + Hydrogen sulfide <=> L-Homocysteine + Succinate (R01288, EC 2.5.1.48). Catalysed by cystathionine gamma-synthase: TCELL_0779.
Carbamoyl phosphate <=> Ammonia + CO2. ATP + Ammonia + HCO3- <=> ADP + Carbamoyl phosphate + H2O (R00150, EC 2.7.2.2). Catalysed by carbamate kinase: TCELL_1369.
O-Phospho-L-serine <=> L-Serine. O-Phospho-L-serine + H2O <=> L-Serine + Orthophosphate (R00582, EC 3.1.3.3). Catalysed by phosphoserine phosphatase: TCELL_1313.
D-Fructose 1-phosphate <=> Glycerone phosphate. D-Fructose 1-phosphate <=> Glycerone phosphate + D-Glyceraldehyde (R02568, EC 4.1.2.13). Catalysed by fructose 1,6-bisphosphate aldolase/phosphatase: TCELL_0264; fructose-bisphosphate aldolase, class I: TCELL_1407.
beta-D-Glucose <=> beta-D-Glucose 6-phosphate. ATP + beta-D-Glucose <=> ADP + beta-D-Glucose 6-phosphate (R01600, EC 2.7.1.2). Catalysed by glucokinase: TCELL_0855.
alpha-D-Glucose <=> alpha-D-Glucose 6-phosphate. ATP + alpha-D-Glucose <=> ADP + alpha-D-Glucose 6-phosphate (R01786, EC 2.7.1.2). Catalysed by glucokinase: TCELL_0855.
D-Glucose 1-phosphate <=> alpha-D-Glucose 6-phosphate (R00959, EC 5.4.2.2). Catalysed by phosphomannomutase / phosphoglucomutase: TCELL_0030, TCELL_0943.
Pyridoxine <=> Pyridoxal. Pyridoxine + NADP+ <=> Pyridoxal + NADPH + H+ (R01708, EC 1.1.1.65). Catalysed by pyridoxine 4-dehydrogenase: TCELL_1034.
L-Homoserine <=> O-Phospho-L-homoserine. ATP + L-Homoserine <=> ADP + O-Phospho-L-homoserine (R01771, EC 2.7.1.39). Catalysed by homoserine kinase: TCELL_0783.
O-Phospho-L-homoserine <=> L-Threonine. O-Phospho-L-homoserine + H2O <=> L-Threonine + Orthophosphate (R01466, EC 4.2.3.1). Catalysed by threonine synthase: TCELL_0205, TCELL_0778, TCELL_0872, TCELL_1342.
L-Homoserine <=> L-Aspartate 4-semialdehyde. L-Homoserine + NAD+ <=> L-Aspartate 4-semialdehyde + NADH + H+ (R01773, EC 1.1.1.3). Catalysed by homoserine dehydrogenase: TCELL_0782.
L-Homoserine <=> L-Aspartate 4-semialdehyde. L-Homoserine + NADP+ <=> L-Aspartate 4-semialdehyde + NADPH + H+ (R01775, EC 1.1.1.3). Catalysed by homoserine dehydrogenase: TCELL_0782.
N-Succinyl-LL-2,6-diaminoheptanedioate <=> LL-2,6-Diaminoheptanedioate. N-Succinyl-LL-2,6-diaminoheptanedioate + H2O <=> Succinate + LL-2,6-Diaminoheptanedioate (R02734, EC 3.5.1.18). Catalysed by succinyl-diaminopimelate desuccinylase: TCELL_0889.
L-Fuculose 1-phosphate <=> (S)-Lactaldehyde + Glycerone phosphate. L-Fuculose 1-phosphate <=> Glycerone phosphate + (S)-Lactaldehyde (R02262, EC 4.1.2.17). Catalysed by L-fuculose-phosphate aldolase: TCELL_0586.
D-Allose 6-phosphate <=> D-Allulose 6-phosphate (R09030, EC 5.3.1.6). Catalysed by ribose 5-phosphate isomerase B: TCELL_0113.
2,4-Diamino-6-nitrotoluene <=> 2,4-Diamino-6-hydroxylaminotoluene (R08034, EC 1.2.7.1). Catalysed by pyruvate ferredoxin oxidoreductase alpha subunit: TCELL_0309, TCELL_1236; pyruvate ferredoxin oxidoreductase beta subunit: TCELL_0310, TCELL_1237; pyruvate ferredoxin oxidoreductase delta subunit: TCELL_0308, TCELL_1235; pyruvate ferredoxin oxidoreductase gamma subunit: TCELL_0307, TCELL_1234.

Modules complete in this genome
Pentose phosphate pathway, archaea, fructose-6P => ribose-5P (M00580)

Related pathways
Glycolysis / Gluconeogenesis; Citrate cycle (TCA cycle); Pentose phosphate pathway; Fructose and mannose metabolism; Purine metabolism; Glycine, serine and threonine metabolism; Lysine biosynthesis; Lysine degradation; Tyrosine metabolism; Inositol phosphate metabolism; Pyruvate metabolism; Glyoxylate and dicarboxylate metabolism; Methane metabolism; Carbon fixation by Calvin cycle; Other carbon fixation pathways; Vitamin B6 metabolism; Nicotinate and nicotinamide metabolism; Nitrogen metabolism; Sulfur metabolism
